SRR9220019.asm1 (Gibbons-Lab/2021_microbiome_course_data): Valine, leucine and isoleucine degradation
Organism: an organism or community that the file does not name
11 reactions and 16 genes.
The model file names no subsystems; reactions are grouped by the subsystem or pathway that their identifiers have in BiGG, VMH, KEGG or MetaCyc, so a group may be only a fragment of its pathway.

1. Methylcrotonoyl-CoA carboxylase (MCCC), EC 6.4.1.4
   3-Methylbut-2-enoyl-CoA + ATP + Bicarbonate => 3-Methylglutaconyl-CoA + ADP + H+ + Phosphate  (cytosol)
   Genes: k141_112_18
   KEGG R04138; MetaNetX MNXR101411

2. Methylglutaconyl-CoA hydratase (MGCH), EC 4.2.1.18
   3-Methylglutaconyl-CoA + H2O <=> Hydroxymethylglutaryl CoA  (cytosol)
   Genes: k141_75_15 or k141_76_235
   MetaNetX MNXR101513

3. MCTC_1
   3-Methylbut-2-enoyl-CoA + ATP + Bicarbonate => 3-Methylglutaconyl-CoA + ADP + Phosphate + H+  (cytosol)
   Genes: k141_53_20

4. 2-oxoisovalerate dehydrogenase (acylating; 4-methyl-2-oxopentaoate) (OIVD1r), EC 1.2.1.25
   4-Methyl-2-oxopentanoate + CoA + NAD+ <=> CO2 + Isovaleryl-CoA + NADH  (cytosol)
   Genes: (k141_100_22 and k141_29_145) or (k141_100_22 and k141_84_138) or (k141_84_138 and k141_84_139)
   Rhea 25177, 25178; KEGG R01651; MetaNetX MNXR102172

5. 2-oxoisovalerate dehydrogenase (acylating; 3-methyl-2-oxobutanoate) (OIVD2), EC 1.2.1.25
   3-Methyl-2-oxobutanoate + CoA + NAD+ => CO2 + Isobutyryl-CoA + NADH  (cytosol)
   Genes: (k141_100_22 and k141_29_145) or (k141_100_22 and k141_84_138) or (k141_84_138 and k141_84_139)
   Rhea 13997, 13998; KEGG R01210; MetaNetX MNXR102173

6. R02661 (FADE233)
   FAD + Isobutyryl-CoA <=> 2-Methylprop-2-enoyl-CoA + FADH2  (cytosol)
   Genes: k141_37_275

7. 2-oxoisovalerate dehydrogenase (acylating; 3-methyl-2-oxopentanoate) (OIVD3), EC 1.2.1.25
   (S)-3-Methyl-2-oxopentanoate + CoA + NAD+ => 2-Methylbutanoyl-CoA + CO2 + NADH  (cytosol)
   Genes: (k141_100_22 and k141_29_145) or (k141_100_22 and k141_84_138) or (k141_84_138 and k141_84_139)
   Rhea 30907, 30908; MetaNetX MNXR102174

8. 2-oxoisovalerate dehydrogenase (acylating; 3-methyl-2-oxopentanoate) (ACOADH1), EC 1.3.99.3
   2-Methylbutanoyl-CoA + FAD => Trans-2-Methylbut-2-enoyl-CoA + FADH2  (cytosol)
   Genes: k141_37_275
   Rhea 43780, 43781; MetaNetX MNXR95306

9. 2 Methylprop 2 enoyl CoA  2 Methylbut 2 enoyl CoA (ECOAH9ir), EC 4.2.1.17
   Trans-2-Methylbut-2-enoyl-CoA + H2O => (S)-3-Hydroxy-2-methylbutyryl-CoA  (cytosol)
   Genes: k141_75_15 or k141_76_235 or k141_84_63
   Rhea 31119, 31120; KEGG R04204; MetaNetX MNXR97894

10. 3 hydroxyacyl CoA dehydrogenase  2 Methylacetoacetyl CoA (HACD9), EC 1.1.1.178, 1.1.1.35
   (S)-3-Hydroxy-2-methylbutyryl-CoA + NAD+ <=> 2-Methyl-3-acetoacetyl-CoA + H+ + NADH  (cytosol)
   Genes: k141_48_16 or k141_53_5 or k141_54_57
   Rhea 13281, 13282; KEGG R04203; MetaNetX MNXR100550

11. 2-Methylacetyl-CoA thiolase (MACCOAT), EC 2.3.1.16, 2.3.1.9
   2-Methyl-3-acetoacetyl-CoA + CoA => Acetyl-CoA + Propanoyl-CoA  (cytosol)
   Genes: k141_53_6 or k141_75_91 or k141_95_28
   Rhea 30719, 30720; KEGG R00927; MetaNetX MNXR95195